KBase model GCF_000832305.1: Inorganic Ion Transport and Metabolism
Organism: Cupriavidus basilensis
13 reactions and 28 genes.
The model file names no subsystems; reactions are grouped by the subsystem or pathway that their identifiers have in BiGG, VMH, KEGG or MetaCyc, so a group may be only a fragment of its pathway.

1. nitrite transport in via proton symport, reversible (rxn05625_c0)
   H+ [extracellular space] + Nitrite [extracellular space] <=> H+ [cytosol] + Nitrite [cytosol]
   Genes: RR42_RS25560 and RR42_RS24360 and RR42_RS22320 and RR42_RS25070 and RR42_RS31780 and RR42_RS33945 and RR42_RS26825

2. Cadmium-translocating P-type ATPase (rxn05516_c0), EC 3.6.3.3, 3.6.3.46, 3.A.3.-.-
   H2O [cytosol] + ATP [cytosol] + Cd2+ [cytosol] => ADP [cytosol] + Phosphate [cytosol] + H+ [cytosol] + Cd2+ [extracellular space]
   Genes: RR42_RS09625 and RR42_RS35335 and RR42_RS35350 and RR42_RS30930 and RR42_RS20305

3. FMNH2-dependent monooxygenase (sulfoacetate) (rxn08471_c0)
   O2 + FMNH2 + Sulfoacetate => H2O + Glyoxalate + FMN + H+ + Sulfite  (cytosol)
   Genes: RR42_RS26710 and RR42_RS12290

4. iron (II) transport via ABC system (rxn05555_c0)
   H2O [cytosol] + ATP [cytosol] + Fe2+ [extracellular space] => ADP [cytosol] + Phosphate [cytosol] + H+ [cytosol] + Fe2+ [cytosol]
   Genes: RR42_RS21220

5. phosphate-transporting ATPase (rxn05145_c0), EC 3.6.3.27, 3.A.1.7.-, 7.3.2.1
   H2O [cytosol] + ATP [cytosol] + Phosphate [extracellular space] <=> ADP [cytosol] + 2 Phosphate [cytosol] + H+ [cytosol]
   Genes: RR42_RS13460 and RR42_RS27650 and RR42_RS13455 and RR42_RS13465 and RR42_RS13470 and RR42_RS35565

6. K(+)-importing ATPase (rxn10168_c0), EC 3.6.3.10, 3.6.3.12, 7.2.2.d
   H2O [cytosol] + ATP [cytosol] + K+ [extracellular space] => ADP [cytosol] + Phosphate [cytosol] + H+ [cytosol] + K+ [cytosol]
   Genes: RR42_RS00485 or RR42_RS00480 or RR42_RS00490

7. FMN-dependent monooxygenase (taurine) (rxn05737_c0), EC 1.14.14.5
   O2 + Taurine + FMNH2 => H2O + FMN + H+ + Sulfite + Aminoacetaldehyde  (cytosol)
   Genes: RR42_RS26710 and RR42_RS12290

8. sulfate-transporting ATPase (rxn05153_c0), EC 3.6.3.25
   H2O [cytosol] + ATP [cytosol] + Sulfate [extracellular space] => ADP [cytosol] + Phosphate [cytosol] + Sulfate [cytosol] + H+ [cytosol]
   Genes: RR42_RS12260 and RR42_RS12250 and RR42_RS12295 and RR42_RS12255

9. ATP phosphohydrolase (ferric-ion-transporting) (rxn05195_c0), EC 3.6.3.30, 7.2.2.e
   H2O [cytosol] + ATP [cytosol] + fe3 [extracellular space] => ADP [cytosol] + Phosphate [cytosol] + H+ [cytosol] + fe3 [cytosol]

10. Mercury (Hg+2) ABC transporter (rxn10343_c0)
   H2O [cytosol] + ATP [cytosol] + Hg2+ [cytosol] => ADP [cytosol] + Phosphate [cytosol] + H+ [cytosol] + Hg2+ [extracellular space]
   Genes: RR42_RS09625 and RR42_RS35335 and RR42_RS35350 and RR42_RS30930 and RR42_RS20305

11. FMNH2-dependent monooxygenase (ethanesulfonate) (rxn08469_c0)
   O2 + FMNH2 + ethanesulfonate => H2O + FMN + H+ + Acetaldehyde + Sulfite  (cytosol)
   Genes: RR42_RS26710 and RR42_RS12290

12. thiosulfate transport via ABC system (rxn05176_c0), EC 3.6.3.25, 7.3.2.d
   H2O [cytosol] + ATP [cytosol] + H2S2O3 [extracellular space] => ADP [cytosol] + Phosphate [cytosol] + H+ [cytosol] + H2S2O3 [cytosol]
   Genes: RR42_RS12295 or RR42_RS12250

13. FMNH2-dependent monooxygenase (rxn08467_c0), EC 1.14.14.5
   O2 + FMNH2 + Isethionate => H2O + FMN + H+ + Sulfite + Glycolaldehyde  (cytosol)
   Genes: RR42_RS26710 and RR42_RS12290